# Folate biosynthesis - Brucella melitensis NI
KEGG pathway bmw00790
Organism: Brucella melitensis NI (Prokaryotes > Bacteria > Alphaproteobacteria > Brucella)
Projected from a reference pathway through KEGG orthologs, so not all of it need apply to this organism.
Class: Metabolism > Metabolism of cofactors and vitamins

Tetrahydrofolate biosynthesis, GTP => THF (module M00126, complete in this genome):
1) GTP => Formamidopyrimidine nucleoside triphosphate. GTP + H2O <=> Formamidopyrimidine nucleoside triphosphate (R00428, EC 3.5.4.16). Catalysed by GTP cyclohydrolase IA: BMNI_I1048.
2) Formamidopyrimidine nucleoside triphosphate => 2,5-Diaminopyrimidine nucleoside triphosphate. Formamidopyrimidine nucleoside triphosphate + H2O <=> 2,5-Diaminopyrimidine nucleoside triphosphate + Formate (R05046, EC 3.5.4.16). Catalysed by GTP cyclohydrolase IA: BMNI_I1048.
3) 2,5-Diaminopyrimidine nucleoside triphosphate <=> 2,5-Diamino-6-(5'-triphosphoryl-3',4'-trihydroxy-2'-oxopentyl)-amino-4-oxopyrimidine (R05048, EC 3.5.4.16). Catalysed by GTP cyclohydrolase IA: BMNI_I1048.
4) 2,5-Diamino-6-(5'-triphosphoryl-3',4'-trihydroxy-2'-oxopentyl)-amino-4-oxopyrimidine => 7,8-Dihydroneopterin 3'-triphosphate. 7,8-Dihydroneopterin 3'-triphosphate + H2O <=> 2,5-Diamino-6-(5'-triphosphoryl-3',4'-trihydroxy-2'-oxopentyl)-amino-4-oxopyrimidine (R04639, EC 3.5.4.16). Catalysed by GTP cyclohydrolase IA: BMNI_I1048.
5) 7,8-Dihydroneopterin 3'-triphosphate => Dihydroneopterin phosphate. Reaction R04638. No gene is listed for this step.
6) Dihydroneopterin phosphate => 7,8-Dihydroneopterin. Reaction R04621. No gene is listed for this step.
- Alternative to steps 5-6: 7,8-Dihydroneopterin 3'-triphosphate => 7,8-Dihydroneopterin. 7,8-Dihydroneopterin 3'-triphosphate + 3 H2O <=> 7,8-Dihydroneopterin + 3 Orthophosphate (R04620, EC 3.1.3.1). Catalysed by alkaline phosphatase: BMNI_I1168.
7) 7,8-Dihydroneopterin => 6-(Hydroxymethyl)-7,8-dihydropterin. 7,8-Dihydroneopterin <=> Glycolaldehyde + 6-(Hydroxymethyl)-7,8-dihydropterin (R03504, EC 4.1.2.25). Catalysed by 7,8-dihydroneopterin aldolase/epimerase/oxygenase: BMNI_I1005.
8) 6-(Hydroxymethyl)-7,8-dihydropterin => 6-Hydroxymethyl-7,8-dihydropterin diphosphate. ATP + 6-(Hydroxymethyl)-7,8-dihydropterin <=> AMP + 6-Hydroxymethyl-7,8-dihydropterin diphosphate (R03503, EC 2.7.6.3). Catalysed by 2-amino-4-hydroxy-6-hydroxymethyldihydropteridine diphosphokinase: BMNI_I1006.
9) From the product of step 7: 6-(Hydroxymethyl)-7,8-dihydropterin => Dihydropteroate. 6-(Hydroxymethyl)-7,8-dihydropterin + 4-Aminobenzoate <=> Dihydropteroate + H2O (R03066, EC 2.5.1.15). Catalysed by dihydropteroate synthase: BMNI_I1004.
10) From the product of step 8: 6-Hydroxymethyl-7,8-dihydropterin diphosphate => Dihydropteroate. 6-Hydroxymethyl-7,8-dihydropterin diphosphate + 4-Aminobenzoate <=> Diphosphate + Dihydropteroate (R03067, EC 2.5.1.15). Catalysed by dihydropteroate synthase: BMNI_I1004.
11) Dihydropteroate => Dihydrofolate. ATP + Dihydropteroate + L-Glutamate <=> ADP + Orthophosphate + Dihydrofolate (R02237, EC 6.3.2.12, 6.3.2.17). Catalysed by dihydrofolate synthase / folylpolyglutamate synthase: BMNI_I2004.
12) Dihydrofolate <=> Tetrahydrofolate. Tetrahydrofolate + NAD+ <=> Dihydrofolate + NADH + H+ (R00936, EC 1.5.1.3). Catalysed by dihydrofolate reductase: BMNI_I1353. Alternatively: Tetrahydrofolate + NADP+ <=> Dihydrofolate + NADPH + H+ (R00939, EC 1.5.1.3). Catalysed by dihydrofolate reductase: BMNI_I1353.

PreQ1 biosynthesis, GTP => 7-Aminomethyl-7-deazaguanine (module M00988, complete in this genome):
1) GTP => Formamidopyrimidine nucleoside triphosphate. Reaction R00428 (BMNI_I1048), as in step 1 of module M00126.
2) Formamidopyrimidine nucleoside triphosphate => 2,5-Diaminopyrimidine nucleoside triphosphate. Reaction R05046 (BMNI_I1048), as in step 2 of module M00126.
3) 2,5-Diaminopyrimidine nucleoside triphosphate => 2,5-Diamino-6-(5'-triphosphoryl-3',4'-trihydroxy-2'-oxopentyl)-amino-4-oxopyrimidine. Reaction R05048 (BMNI_I1048), as in step 3 of module M00126.
4) 2,5-Diamino-6-(5'-triphosphoryl-3',4'-trihydroxy-2'-oxopentyl)-amino-4-oxopyrimidine => 7,8-Dihydroneopterin 3'-triphosphate. Reaction R04639 (BMNI_I1048), as in step 4 of module M00126.
5) 7,8-Dihydroneopterin 3'-triphosphate => 6-Carboxy-5,6,7,8-tetrahydropterin. 7,8-Dihydroneopterin 3'-triphosphate + H2O <=> 6-Carboxy-5,6,7,8-tetrahydropterin + Acetaldehyde + Triphosphate (R09959, EC 4.1.2.50). Catalysed by 6-pyruvoyltetrahydropterin/6-carboxytetrahydropterin synthase: BMNI_I1877.
6) 6-Carboxy-5,6,7,8-tetrahydropterin => 7-Carboxy-7-carbaguanine. 6-Carboxy-5,6,7,8-tetrahydropterin <=> 7-Carboxy-7-carbaguanine + Ammonia (R10002, EC 4.3.99.3). Catalysed by 7-carboxy-7-deazaguanine synthase: BMNI_I1878.
7) 7-Carboxy-7-carbaguanine => 7-Cyano-7-carbaguanine. 2 ATP + Ammonia + 7-Carboxy-7-carbaguanine <=> 2 AMP + 2 Diphosphate + 7-Cyano-7-carbaguanine (R09978, EC 6.3.4.20). Catalysed by 7-cyano-7-deazaguanine synthase: BMNI_I1876.
8) 7-Cyano-7-carbaguanine => 7-Aminomethyl-7-carbaguanine. 7-Aminomethyl-7-carbaguanine + 2 NADP+ <=> 7-Cyano-7-carbaguanine + 2 NADPH + 2 H+ (R07605, EC 1.7.1.13). Catalysed by 7-cyano-7-deazaguanine reductase: BMNI_I1151.

Molybdenum cofactor biosynthesis, GTP => molybdenum cofactor (module M00880, complete in this genome):
1) GTP => (8S)-3',8-Cyclo-7,8-dihydroguanosine 5'-triphosphate. GTP + S-Adenosyl-L-methionine + Reduced acceptor <=> (8S)-3',8-Cyclo-7,8-dihydroguanosine 5'-triphosphate + 5'-Deoxyadenosine + L-Methionine + Acceptor (R09394, EC 4.1.99.22). Catalysed by GTP 3',8-cyclase: BMNI_I0939.
2) (8S)-3',8-Cyclo-7,8-dihydroguanosine 5'-triphosphate => Precursor Z. (8S)-3',8-Cyclo-7,8-dihydroguanosine 5'-triphosphate + H2O <=> Precursor Z + Diphosphate (R11372, EC 4.6.1.17). Catalysed by cyclic pyranopterin monophosphate synthase: BMNI_I1112.
3) Precursor Z => Molybdopterin. Precursor Z + 2 Thiocarboxy-[sulfur-carrier protein] <=> Molybdopterin + 2 Sulfur-carrier protein (R09395, EC 2.8.1.12). Catalysed by molybdopterin synthase catalytic subunit: BMNI_I0692.
4) Molybdopterin => Adenylated molybdopterin. ATP + Molybdopterin <=> Diphosphate + Adenylated molybdopterin (R09726, EC 2.7.7.75). Catalysed by molybdopterin adenylyltransferase: BMNI_II0463.
5) Adenylated molybdopterin => Molybdoenzyme molybdenum cofactor. Adenylated molybdopterin + Molybdate <=> Molybdoenzyme molybdenum cofactor + AMP + H2O (R09735, EC 2.10.1.1). Catalysed by molybdopterin molybdotransferase: BMNI_I1113.

Further reactions:
- GTP => 2,5-Diamino-6-(5-phospho-D-ribosylamino)pyrimidin-4(3H)-one. GTP + 4 H2O <=> Formate + 2,5-Diamino-6-(5-phospho-D-ribosylamino)pyrimidin-4(3H)-one + 2 Orthophosphate (R00425, EC 3.5.4.25). Catalysed by 3,4-dihydroxy 2-butanone 4-phosphate synthase / GTP cyclohydrolase II: BMNI_I0442.
- 7,8-Dihydroneopterin 3'-triphosphate => 6-Pyruvoyltetrahydropterin. 7,8-Dihydroneopterin 3'-triphosphate <=> 6-Pyruvoyltetrahydropterin + Triphosphate (R04286, EC 4.2.3.12). Catalysed by 6-pyruvoyltetrahydropterin/6-carboxytetrahydropterin synthase: BMNI_I1877.
- 7,8-Dihydroneopterin => 7,8-Dihydroxanthopterin. 7,8-Dihydroneopterin + Oxygen <=> 7,8-Dihydroxanthopterin + Formate + Glycolaldehyde (R11037, EC 1.13.11.81). Catalysed by 7,8-dihydroneopterin aldolase/epimerase/oxygenase: BMNI_I1005.
- 7,8-Dihydroneopterin <=> 7,8-Dihydromonapterin (R11073, EC 5.1.99.8). Catalysed by 7,8-dihydroneopterin aldolase/epimerase/oxygenase: BMNI_I1005.
- Dihydrofolate <=> Folate. Dihydrofolate + NAD+ <=> Folate + NADH + H+ (R02235, EC 1.5.1.3). Catalysed by dihydrofolate reductase: BMNI_I1353.
- Folate => Tetrahydrofolate. Tetrahydrofolate + 2 NAD+ <=> Folate + 2 NADH + 2 H+ (R00937, EC 1.5.1.3). Catalysed by dihydrofolate reductase: BMNI_I1353.
- Tetrahydrofolate <=> THF-L-glutamate. ATP + Tetrahydrofolate + L-Glutamate <=> ADP + Orthophosphate + THF-L-glutamate (R00942, EC 6.3.2.17). Catalysed by dihydrofolate synthase / folylpolyglutamate synthase: BMNI_I2004.
- Folate => Tetrahydrofolate. Tetrahydrofolate + 2 NADP+ <=> Folate + 2 NADPH + 2 H+ (R00940, EC 1.5.1.3). Catalysed by dihydrofolate reductase: BMNI_I1353.
- Dihydrofolate <=> Folate. Dihydrofolate + NADP+ <=> Folate + NADPH + H+ (R02236, EC 1.5.1.3). Catalysed by dihydrofolate reductase: BMNI_I1353.
- 4a-Hydroxytetrahydrobiopterin => Dihydrobiopterin. 4a-Hydroxytetrahydrobiopterin <=> Dihydrobiopterin + H2O (R04734, EC 4.2.1.96). Catalysed by 4a-hydroxytetrahydrobiopterin dehydratase: BMNI_I0080.
- 7,8-Dihydrobiopterin => Tetrahydrobiopterin. Tetrahydrobiopterin + NADP+ <=> 7,8-Dihydrobiopterin + NADPH + H+ (R11765, EC 1.5.1.3). Catalysed by dihydrofolate reductase: BMNI_I1353.
- Molybdoenzyme molybdenum cofactor => Guanylyl molybdenum cofactor. Molybdoenzyme molybdenum cofactor + GTP <=> Guanylyl molybdenum cofactor + Diphosphate (R11581, EC 2.7.7.77). Catalysed by molybdenum cofactor guanylyltransferase: BMNI_I0938.
- Chorismate => 4-Amino-4-deoxychorismate. Chorismate + L-Glutamine <=> 4-Amino-4-deoxychorismate + L-Glutamate (R01716, EC 2.6.1.85). Catalysed by para-aminobenzoate synthetase component I: BMNI_II0079.
- 4-Amino-4-deoxychorismate => 4-Aminobenzoate. 4-Amino-4-deoxychorismate <=> 4-Aminobenzoate + Pyruvate (R05553, EC 4.1.3.38). Catalysed by 4-amino-4-deoxychorismate lyase: BMNI_II0078.
- THF-polyglutamate <=> THF-polyglutamate. ATP + THF-polyglutamate(n) + L-Glutamate <=> ADP + Orthophosphate + THF-polyglutamate(n+1) (R04241, EC 6.3.2.17). Catalysed by dihydrofolate synthase / folylpolyglutamate synthase: BMNI_I2004.

Modules complete in this genome:
- Tetrahydrofolate biosynthesis, GTP => THF (M00126)
- Molybdenum cofactor biosynthesis, GTP => molybdenum cofactor (M00880)
- PreQ1 biosynthesis, GTP => 7-Aminomethyl-7-deazaguanine (M00988)
